1080_or_mb1_mdr_rdr_dp_mb2_lib_bz_fix (JorgeAEP/JorgeEspejel_MasterThesis): Glyoxylate and dicarboxylate metabolism
Organism: an organism or community that the file does not name
6 reactions and 9 genes.
The model file names no subsystems; reactions are grouped by the subsystem or pathway that their identifiers have in BiGG, VMH, KEGG or MetaCyc, so a group may be only a fragment of its pathway.

1. 2-dehydro-3-deoxy-phosphogluconate aldolase (DDPGA), EC 4.1.3.16, 4.1.3.42
   4 Hydroxy 2 oxoglutarate <=> Glyoxylate + Pyruvate  (cytosol)
   Genes: NOCFIE_02289
   Rhea 18169, 18170; KEGG R00470; MetaNetX MNXR97219

2. Glyoxylate oxidase (GLXO1)
   Glyoxylate + H2O + NAD+ => 2 H+ + NADH + Oxalate  (cytosol)
   Genes: NOCFIE_01257
   MetaNetX MNXR100304

3. Serine-glyoxilate aminotransferase (SPT_syn), EC 2.6.1.45
   Glyoxylate + L-Serine <=> Glycine + Hydroxypyruvate  (cytosol)
   Genes: NOCFIE_00129
   Rhea 19125, 19126; KEGG R00588; MetaNetX MNXR104361

4. Glycine oxidase (GLYO1), EC 1.4.3.19, 1.4.3.3
   Glycine + H2O + O2 => Glyoxylate + Hydrogen peroxide + Ammonium  (cytosol)
   Genes: NOCFIE_00120 or NOCFIE_00127
   Rhea 11532, 11533; KEGG R00366; MetaNetX MNXR100352

5. Glycolate oxidase (GLYCTO1), EC 1.1.3.15
   Glycolate + O2 => Glyoxylate + Hydrogen peroxide  (cytosol)
   Genes: NOCFIE_00543 or NOCFIE_04501
   Rhea 25311, 25312; KEGG R00475; MetaNetX MNXR100338

6. (3R)-3-Hydroxybutanoyl-CoA hydro-lyase (HBCHLR), EC 4.2.1.55
   (R)-3-Hydroxybutyryl-CoA <=> Crotonoyl-CoA + H2O  (cytosol)
   Genes: NOCFIE_03788 or NOCFIE_04651
   MetaNetX MNXR94890

Genes: NOCFIE_02289, NOCFIE_01257, NOCFIE_00543, NOCFIE_04501, NOCFIE_00120, NOCFIE_00127, NOCFIE_03788, NOCFIE_04651, NOCFIE_00129